A KEGG organism pathway
Organism: Rickettsia prowazekii RpGvF24 (Prokaryotes > Bacteria > Alphaproteobacteria > Rickettsia)
Projected from a reference pathway through KEGG orthologs, so not all of it need apply to this organism.

[Reaction sequence 1]
1) Phosphatidate => CDP-diacylglycerol. CTP + Phosphatidate <=> Diphosphate + CDP-diacylglycerol (R01799, EC 2.7.7.41). Catalysed by phosphatidate cytidylyltransferase: MA7_02055.
2) CDP-diacylglycerol => Phosphatidylserine. CDP-diacylglycerol + L-Serine <=> CMP + Phosphatidylserine (R01800, EC 2.7.8.8). Catalysed by CDP-diacylglycerol---serine O-phosphatidyltransferase: MA7_01175.
3) Phosphatidylserine => Phosphatidylethanolamine. Phosphatidylserine <=> Phosphatidylethanolamine + CO2 (R02055, EC 4.1.1.65). Catalysed by phosphatidylserine decarboxylase: MA7_01170.

[Further reactions]
  Phosphatidylcholine => Phosphatidate. Phosphatidylcholine + H2O <=> Phosphatidate + Choline (R01310, EC 3.1.4.4). Catalysed by phospholipase D: MA7_03960.
  sn-Glycerol 3-phosphate <=> Glycerone phosphate. sn-Glycerol 3-phosphate + NAD+ <=> Glycerone phosphate + NADH + H+ (R00842, EC 1.1.1.94). Catalysed by glycerol-3-phosphate dehydrogenase (NAD(P)+): gpsA (MA7_02145).
  1-Acyl-sn-glycerol 3-phosphate => Phosphatidate. Phosphatidate + CoA <=> 1-Acyl-sn-glycerol 3-phosphate + Acyl-CoA (R02241, EC 2.3.1.51). Catalysed by 1-acyl-sn-glycerol-3-phosphate acyltransferase: MA7_02270.
  sn-Glycerol 3-phosphate <=> Glycerone phosphate. sn-Glycerol 3-phosphate + NADP+ <=> Glycerone phosphate + NADPH + H+ (R00844, EC 1.1.1.94). Catalysed by glycerol-3-phosphate dehydrogenase (NAD(P)+): gpsA.
  Phosphatidylethanolamine => Phosphatidate. Phosphatidylethanolamine + H2O <=> Ethanolamine + Phosphatidate (R02051, EC 3.1.4.4). Catalysed by phospholipase D: MA7_03960.
  2-Acyl-sn-glycero-3-phosphoethanolamine => Phosphatidylethanolamine. Acyl-[acyl-carrier protein] + 2-Acyl-sn-glycero-3-phosphoethanolamine <=> Acyl-carrier protein + Phosphatidylethanolamine (R04864, EC 2.3.1.40). Catalysed by acyl-[acyl-carrier-protein]-phospholipid O-acyltransferase / long-chain-fatty-acid--[acyl-carrier-protein] ligase: MA7_02975.
  CDP-diacylglycerol => Phosphatidylglycerophosphate. CDP-diacylglycerol + sn-Glycerol 3-phosphate <=> CMP + Phosphatidylglycerophosphate (R01801, EC 2.7.8.5). Catalysed by CDP-diacylglycerol---glycerol-3-phosphate 3-phosphatidyltransferase: MA7_00230.
  Phosphatidylglycerophosphate => Phosphatidylglycerol. Phosphatidylglycerophosphate + H2O <=> Phosphatidylglycerol + Orthophosphate (R02029, EC 3.1.3.27). Catalysed by phosphatidylglycerophosphatase A: MA7_03625.

The pathway described above: Glycerophospholipid metabolism - Rickettsia prowazekii RpGvF24
KEGG pathway rpv00564
Class: Metabolism > Lipid metabolism

[Modules complete in this genome]
  Phosphatidylethanolamine (PE) biosynthesis, PA => PS => PE (M00093)
